Cardiolipin Biosynthesis CL(22:5(4Z,7Z,10Z,13Z,16Z)/20:2(11Z,14Z)/20:3(11Z,14Z,17Z)/20:2(11Z,14Z)) (SMP0713632)

Organism: Rattus norvegicus
Category: Metabolite Pathway / Metabolic

Description
Cardiolipin (CL) is an important component of the inner mitochondrial membrane where it constitutes about 20% of the total lipid composition. It is essential for the optimal function of numerous enzymes that are involved in mitochondrial energy metabolism (Wikipedia). Cardiolipin biosynthesis occurs mainly in the mitochondria, but there also exists an alternative synthesis route for CDP-diacylglycerol that takes place in the endoplasmic reticulum. This second route may supplement this pathway. All membrane-localized enzymes are coloured dark green in the image. First, dihydroxyacetone phosphate (or glycerone phosphate) from glycolysis is used by the cytosolic enzyme glycerol-3-phosphate dehydrogenase [NAD(+)] to synthesize sn-glycerol 3-phosphate. Second, the mitochondrial outer membrane enzyme glycerol-3-phosphate acyltransferase esterifies an acyl-group to the sn-1 position of sn-glycerol 3-phosphate to form 1-acyl-sn-glycerol 3-phosphate (lysophosphatidic acid or LPA). Third, the enzyme 1-acyl-sn-glycerol-3-phosphate acyltransferase converts LPA into phosphatidic acid (PA or 1,2-diacyl-sn-glycerol 3-phosphate) by esterifying an acyl-group to the sn-2 position of the glycerol backbone. PA is then transferred to the inner mitochondrial membrane to continue cardiolipin synthesis. Fourth, magnesium-dependent phosphatidate cytidylyltransferase catalyzes the conversion of PA into CDP-diacylglycerol. Fifth, CDP-diacylglycerol--glycerol-3-phosphate 3-phosphatidyltransferase synthesizes phosphatidylglycerophosphate (PGP). Sixth, phosphatidylglycerophosphatase and protein-tyrosine phosphatase dephosphorylates PGP to form phosphatidylglycerol (PG). Last, cardiolipin synthase catalyzes the synthesis of cardiolipin by transferring a phosphatidyl group from a second CDP-diacylglycerol to PG. It requires a divalent metal cation cofactor.

References
PMID 15057822, PMID 22673903, PMID 15489334, PMID 15632090